Phosphate metabolism|Glycerolipid and Glycerophospholipid Metabolism in Bacteria in an organism or community that the file does not name
Subsystem of MEintmetabat1719Balanced (celawson87/reverseEcology), a genome-scale metabolic model of an organism or community that the file does not name. It holds 16 reactions and 2 genes.

1. anteisoheptadecanoyl-1-acylglycerol-3-phosphate O-acyltransferase (rxn10215), EC 2.3.1.51
   1-anteisoheptadecanoyl-sn-glycerol 3-phosphate + fa12coa → 1,2-dianteisoheptadecanoyl-sn-glycerol 3-phosphate + CoA  (cytoplasm)
   Genes: kb|g.236100.CDS.551 or kb|g.236100.CDS.1652

2. isohexadecanoyl-1-acylglycerol-3-phosphate O-acyltransferase (rxn10219), EC 2.3.1.51
   1-isohexadecanoyl-sn-glycerol 3-phosphate + fa6coa → CoA + 1,2-diisohexadecanoyl-sn-glycerol 3-phosphate  (cytoplasm)
   Genes: kb|g.236100.CDS.551 or kb|g.236100.CDS.1652

3. 1-octadec-7-enoyl-sn-glycerol 3-phosphate O-acyltransferase (n-C18:1) (rxn08089), EC 2.3.1.51
   1-octadec-11-enoyl-sn-glycerol 3-phosphate + Octadecenoyl-ACP → ACP + 1,2-dioctadec-11-enoyl-sn-glycerol 3-phosphate  (cytoplasm)
   Genes: kb|g.236100.CDS.551 or kb|g.236100.CDS.1652

4. myristoyl-1-acylglycerol-3-phosphate O-acyltransferase (rxn10212), EC 2.3.1.51
   1-tetradecanoyl-sn-glycerol 3-phosphate + Myristoyl-CoA → CoA + 1,2-ditetradecanoyl-sn-glycerol 3-phosphate  (cytoplasm)
   Genes: kb|g.236100.CDS.551 or kb|g.236100.CDS.1652

5. 1-tetradecanoyl-sn-glycerol 3-phosphate O-acyltransferase (n-C12:0) (rxn08083), EC 2.3.1.51
   Dodecanoyl-ACP + 1-dodecanoyl-sn-glycerol 3-phosphate → ACP + 1,2-didodecanoyl-sn-glycerol 3-phosphate  (cytoplasm)
   Genes: kb|g.236100.CDS.551 or kb|g.236100.CDS.1652

6. isoheptadecanoyl-1-acylglycerol-3-phosphate O-acyltransferase (rxn10214), EC 2.3.1.51
   fa11coa + 1-isoheptadecanoyl-sn-glycerol 3-phosphate → CoA + 1,2-diisoheptadecanoyl-sn-glycerol 3-phosphate  (cytoplasm)
   Genes: kb|g.236100.CDS.551 or kb|g.236100.CDS.1652

7. palmitoyl-1-acylglycerol-3-phosphate O-acyltransferase (rxn10211), EC 2.3.1.51
   Palmitoyl-CoA + 1-hexadecanoyl-sn-glycerol 3-phosphate → CoA + 1,2-dihexadecanoyl-sn-glycerol 3-phosphate  (cytoplasm)
   Genes: kb|g.236100.CDS.551 or kb|g.236100.CDS.1652

8. anteisopentadecanoyl-1-acylglycerol-3-phosphate O-acyltransferase (rxn10218), EC 2.3.1.51
   fa4coa + 1-anteisopentadecanoyl-sn-glycerol 3-phosphate → CoA + 1,2-dianteisopentadecanoyl-sn-glycerol 3-phosphate  (cytoplasm)
   Genes: kb|g.236100.CDS.551 or kb|g.236100.CDS.1652

9. 1-hexadecanoyl-sn-glycerol 3-phosphate O-acyltransferase (n-C16:0) (rxn08086), EC 2.3.1.51
   1-hexadecanoyl-sn-glycerol 3-phosphate + Palmitoyl-ACP → ACP + 1,2-dihexadecanoyl-sn-glycerol 3-phosphate  (cytoplasm)
   Genes: kb|g.236100.CDS.551 or kb|g.236100.CDS.1652

10. isopentadecanoyl-1-acylglycerol-3-phosphate O-acyltransferase (rxn10217), EC 2.3.1.51
   fa3coa + 1-isopentadecanoyl-sn-glycerol 3-phosphate → CoA + 1,2-diisopentadecanoyl-sn-glycerol 3-phosphate  (cytoplasm)
   Genes: kb|g.236100.CDS.551 or kb|g.236100.CDS.1652

11. 1-hexadec-7-enoyl-sn-glycerol 3-phosphate O-acyltransferase (n-C16:1) (rxn08087), EC 2.3.1.51
   Hexadecenoyl-ACP + 1-hexadec-9-enoyl-sn-glycerol 3-phosphate → ACP + 1,2-dihexadec-9-enoyl-sn-glycerol 3-phosphate  (cytoplasm)
   Genes: kb|g.236100.CDS.551 or kb|g.236100.CDS.1652

12. 1-octadecanoyl-sn-glycerol 3-phosphate O-acyltransferase (n-C18:0) (rxn08088), EC 2.3.1.51
   Octadecanoyl-ACP + 1-octadecanoyl-sn-glycerol 3-phosphate → ACP + 1,2-dioctadecanoyl-sn-glycerol 3-phosphate  (cytoplasm)
   Genes: kb|g.236100.CDS.551 or kb|g.236100.CDS.1652

13. 1-tetradec-7-enoyl-sn-glycerol 3-phosphate O-acyltransferase (n-C14:1) (rxn08085), EC 2.3.1.51
   Tetradecenoyl-ACP + 1-tetradec-7-enoyl-sn-glycerol 3-phosphate → ACP + 1,2-ditetradec-7-enoyl-sn-glycerol 3-phosphate  (cytoplasm)
   Genes: kb|g.236100.CDS.551 or kb|g.236100.CDS.1652

14. isotetradecanoyl-1-acylglycerol-3-phosphate O-acyltransferase (rxn10216), EC 2.3.1.51
   fa1coa + 1-isotetradecanoyl-sn-glycerol 3-phosphate → CoA + 1,2-diisotetradecanoyl-sn-glycerol 3-phosphate  (cytoplasm)
   Genes: kb|g.236100.CDS.551 or kb|g.236100.CDS.1652

15. 1-tetradecanoyl-sn-glycerol 3-phosphate O-acyltransferase (n-C14:0) (rxn08084), EC 2.3.1.51
   1-tetradecanoyl-sn-glycerol 3-phosphate + Myristoyl-ACP → ACP + 1,2-ditetradecanoyl-sn-glycerol 3-phosphate  (cytoplasm)
   Genes: kb|g.236100.CDS.551 or kb|g.236100.CDS.1652

16. stearoyl-1-acylglycerol-3-phosphate O-acyltransferase (rxn10213), EC 2.3.1.51
   1-octadecanoyl-sn-glycerol 3-phosphate + strcoa → CoA + 1,2-dioctadecanoyl-sn-glycerol 3-phosphate  (cytoplasm)
   Genes: kb|g.236100.CDS.551 or kb|g.236100.CDS.1652